AGORA2 Klebsiella pneumoniae subsp rhinoscleris ATCC 13884: Miscellaneous
Organism: Klebsiella pneumoniae subsp rhinoscleris ATCC 13884
14 reactions and 29 genes.
Reactions are grouped by the subsystem they have in other AGORA2 strains.

reaction | equation | compartment | EC | gene rule | PMID
AMDH: Amide hydrolase | Amide + H2O <=> R total + Ammonium | cytoplasm | - | BN1223_RS24940 or WP_032452098.1 | -
CSDPGS: cyclic 2,3-diphosphoglycerate synthase | 2,3-bisphosphonato-D-glycerate(5-) + ATP + H+ <=> ADP + Cyclic 2,3-bisphospho-D-glycerate + phosphate | cytoplasm | - | WP_004142752.1 or BN1223_RS02720 | -
GLYALDPP: D-Glyceraldehyde 3-phosphate phosphatase | L-arginine + Glyceraldehyde 3-phosphate <=> H+ + L-N2-(2-Carboxyethyl)arginine + phosphate | cytoplasm | - | BN1223_RS06610 or WP_004144908.1 | -
H2CO3D: Carboxylic Acid Dissociation | CO2 + H2O <=> H+ + Bicarbonate | cytoplasm | 4.2.1.1 | WP_004872609.1 or BN1223_RS17740 or BN1223_RS19310 or WP_004143866.1 or BN1223_RS13155 or WP_004142547.1 or WP_002888821.1 | -
HMR_9492: Peptidylproline Cis-Trans-Isomerase | Peptidylproline-(Omega=0) <=> Peptidylproline-(Omega=180) | cytoplasm | 5.2.1.8 | WP_020953525.1 or WP_004872555.1 | -
HMR_9495: Histone Acetyltransferase | Histone-N6-Acetyl-L-Lysine + CoA <=> Histone-L-Lysine + Acetyl-CoA | cytoplasm | 2.3.1.48 | WP_002916826.1 | -
HMR_9522: Aminoacyl-tRNA Aminoacylhydrolase | N-Substituted-Aminoacyl-tRNA + H2O => N-Substituted-Amino-Acid + tRNA | cytoplasm | 3.1.1.29 | BN1223_RS25495 | -
OHNADOR: alcohol:NAD+ oxidoreductase | 2-Hydroxymethylnaphthalene + NAD+ <=> 2-Naphthaldehyde + H+ + NADH | cytoplasm | - | BN1223_RS13145 or WP_032451603.1 or WP_004146128.1 or WP_042931386.1 or BN1223_RS17060 or BN1223_RS14830 or BN1223_RS15735 | -
OHOR: alcohol:NAD+ oxidoreductase | 1-Hydroxymethylnaphthalene + NAD+ <=> 1-Naphthaldehyde + H+ + NADH | cytoplasm | - | WP_032451603.1 or WP_004146128.1 or BN1223_RS13145 or BN1223_RS15735 or BN1223_RS14830 or BN1223_RS17060 or WP_042931386.1 | -
PDT: NAD+:peptide-diphthamide N-(ADP-D-ribosyl)transferase | NAD+ + Peptide diphthamide <=> H+ + Nicotinamide + Peptide N-(ADP-D-ribosyl)diphthamide | cytoplasm | - | BN1223_RS18530 or WP_002887787.1 | -
POHNADOR: primary_alcohol:NAD+ oxidoreductase | Primary alcohol + NAD+ <=> Aldehyde + H+ + NADH | cytoplasm | - | WP_042931386.1 or BN1223_RS17060 or BN1223_RS14830 or BN1223_RS15735 or BN1223_RS13145 or WP_032451603.1 or WP_004146128.1 | -
PPH: [Acetyl-CoA carboxylase] phosphate phosphohydrolase | [Acetyl-CoA carboxylase] phosphate + H2O <=> [Acetyl-CoA carboxylase] + H+ + phosphate | cytoplasm | - | WP_020953477.1 or WP_046387568.1 | -
PRDX: Peroxidase (Multiple Substrates) | Hydrogen peroxide + methanol => formaldehyde + 2 H2O | cytoplasm | 1.11.1.21, 1.11.1.6, 1.11.1.7 | BN1223_RS16885 or BN1223_RS16885 | -
SOHOR: Secondary_alcohol:NAD+ oxidoreductase | Secondary alcohol + NAD+ <=> H+ + Ketone + NADH | cytoplasm | - | BN1223_RS13145 or WP_004146128.1 or WP_032451603.1 or BN1223_RS17060 or WP_042931386.1 or BN1223_RS15735 or BN1223_RS14830 | -

Genes: BN1223_RS24940, WP_032452098.1, WP_004142752.1, BN1223_RS02720, BN1223_RS06610, WP_004144908.1, WP_004872609.1, BN1223_RS17740, BN1223_RS19310, WP_004143866.1, BN1223_RS13155, WP_004142547.1, WP_002888821.1, WP_020953525.1, WP_004872555.1, WP_002916826.1, BN1223_RS25495, BN1223_RS13145, WP_032451603.1, WP_004146128.1, WP_042931386.1, BN1223_RS17060, BN1223_RS14830, BN1223_RS15735, BN1223_RS18530, WP_002887787.1, WP_020953477.1, WP_046387568.1, BN1223_RS16885